One subsystem of Lactobacillus apis strain R-53131 (Tjmoutinho/Lactobacillus), a genome-scale metabolic model of Lactobacillus apis: 12 reactions and 10 genes.
The model file names no subsystems; reactions are grouped by the subsystem or pathway that their identifiers have in BiGG, VMH, KEGG or MetaCyc, so a group may be only a fragment of its pathway.

reaction | equation | compartment | EC | gene rule | PMID
CDP-3,6-dideoxy-D-glucose 2-epimerase | CDPparatose ⇌ CDPtyvelose | cytosol | 5.1.3.10 | 303541_._4_._peg_._646 | -
N-Acetyl-D-glucosamine-6-phosphate amidohydrolase | H2O + N-Acetyl-D-glucosamine 6-phosphate ⇌ Acetate + D-Glucosamine phosphate | cytosol | 3.5.1.25 | 303541_._4_._peg_._1023 | -
D-glucosamine-6-phosphate aminohydrolase (ketol isomerizing) | H2O + D-Glucosamine phosphate → NH3 + D-fructose-6-phosphate | cytosol | 3.5.99.6 | 303541_._4_._peg_._1285 | -
D-Glucosamine 1-phosphate 1,6-phosphomutase | D-Glucosamine1-phosphate ⇌ D-Glucosamine phosphate | cytosol | 5.4.2.10 | 303541_._4_._peg_._546 | -
UDP-N-acetylmuramate:NADP+ oxidoreductase | NADP + UDP-MurNAc ⇌ NADPH + H+ + UDP-N-acetylglucosamine enolpyruvate | cytosol | 1.1.1.158, 1.3.1.98 | 303541_._4_._peg_._549 | -
Phosphoenolpyruvate:UDP-N-acetyl-D-glucosamine 1-carboxyvinyl-transferase | UDP-N-acetylglucosamine + Phosphoenolpyruvate ⇌ Phosphate + UDP-N-acetylglucosamine enolpyruvate | cytosol | 2.5.1.7 | 303541_._4_._peg_._874 | -
Acetyl-CoA:D-glucosamine-1-phosphate N-acetyltransferase | Acetyl-CoA + D-Glucosamine1-phosphate → CoA + H+ + N-Acetyl-D-glucosamine1-phosphate | cytosol | 2.3.1.157 | 303541_._4_._peg_._892 and 303541_._4_._peg_._892 | -
UTP:N-acetyl-alpha-D-glucosamine-1-phosphate uridylyltransferase | UTP + N-Acetyl-D-glucosamine1-phosphate ⇌ PPi + UDP-N-acetylglucosamine | cytosol | 2.7.7.23 | 303541_._4_._peg_._892 and 303541_._4_._peg_._892 | -
UDP-N-acetyl-D-glucosamine 2-epimerase | H2O + UDP-N-acetylglucosamine → UDP + N-Acetyl-D-mannosamine | cytosol | 3.2.1.183, 5.1.3.14 | 303541_._4_._peg_._646 | -
UDP-N-acetyl-D-glucosamine 4-epimerase | UDP-N-acetylglucosamine ⇌ UDP-N-acetyl-D-galactosamine | cytosol | 5.1.3.2, 5.1.3.7 | 303541_._4_._peg_._1505 or 303541_._4_._peg_._273 | -
UDP-N-acetyl-D-glucosamine 2-epimerase | UDP-N-acetylglucosamine ⇌ UDP-N-acetyl-D-mannosamine | cytosol | 5.1.3.14 | 303541_._4_._peg_._646 | -
ATP:D-galacturonate 1-phosphotransferase | ATP + D-Galacturonate ⇌ ADP + H+ + D-Galacturonate 1-phosphate | cytosol | 2.7.1.44 | 303541_._4_._peg_._735 | -

Genes: 303541_._4_._peg_._646, 303541_._4_._peg_._1505, 303541_._4_._peg_._273, 303541_._4_._peg_._1023, 303541_._4_._peg_._1285, 303541_._4_._peg_._549, 303541_._4_._peg_._874, 303541_._4_._peg_._892, 303541_._4_._peg_._735, 303541_._4_._peg_._546

Subsystem: Amino sugar and nucleotide sugar metabolism